# Metabolic pathways - Synechocystis sp. PCC 6803 PCC-N (part 2 of 7)
KEGG pathway sys01100
Organism: Synechocystis sp. PCC 6803 PCC-N (Prokaryotes > Bacteria > Cyanobacteriota > Synechocystis)
Derived from the reference map by orthology, which does not show that the pathway is active here.

[Lycopene biosynthesis, geranylgeranyl-PP => lycopene (module M00097, complete in this genome)]
3) 15-cis-Phytoene <=> 15,9'-dicis-Phytofluene. 15-cis-Phytoene + Plastoquinone <=> 15,9'-dicis-Phytofluene + Plastoquinol (R09653, EC 1.3.5.5). Catalysed by 15-cis-phytoene desaturase: pds (SYNPCCN_1270).
4) 15,9'-dicis-Phytofluene <=> 9,15,9'-tricis-zeta-Carotene. 15,9'-dicis-Phytofluene + Plastoquinone <=> 9,15,9'-tricis-zeta-Carotene + Plastoquinol (R09654, EC 1.3.5.5). Catalysed by 15-cis-phytoene desaturase: pds.
5) 9,15,9'-tricis-zeta-Carotene <=> 9,9'-dicis-zeta-Carotene (R09655, EC 5.2.1.12). Catalysed by zeta-carotene isomerase: slr1599 (SYNPCCN_0427).
6) 9,9'-dicis-zeta-Carotene <=> 7,9,9'-tricis-Neurosporene. 9,9'-dicis-zeta-Carotene + Quinone <=> 7,9,9'-tricis-Neurosporene + Hydroquinone (R09656, EC 1.3.5.6). Catalysed by zeta-carotene desaturase: crtQ (SYNPCCN_1825).
7) 7,9,9'-tricis-Neurosporene <=> 7,9,7',9'-tetracis-Lycopene. 7,9,9'-tricis-Neurosporene + Quinone <=> 7,9,7',9'-tetracis-Lycopene + Hydroquinone (R09658, EC 1.3.5.6). Catalysed by zeta-carotene desaturase: crtQ.
8) 7,9,7',9'-tetracis-Lycopene <=> Lycopene (R07512, EC 5.2.1.13). Catalysed by prolycopene isomerase: sll0033 (SYNPCCN_2833).
9) From the product of step 2: 15-cis-Phytoene <=> all-trans-Phytofluene. Reaction R09692. No gene is listed for this step.
10) all-trans-Phytofluene <=> all-trans-zeta-Carotene. all-trans-Phytofluene + Acceptor <=> all-trans-zeta-Carotene + Reduced acceptor (R04787, EC 1.3.5.5). Catalysed by 15-cis-phytoene desaturase: pds.
11) all-trans-zeta-Carotene <=> all-trans-Neurosporene. all-trans-zeta-Carotene + Reduced acceptor + Oxygen <=> all-trans-Neurosporene + 2 H2O + Acceptor (R04798, EC 1.3.5.6). Catalysed by zeta-carotene desaturase: crtQ.
12) all-trans-Neurosporene <=> Lycopene. all-trans-Neurosporene + Reduced acceptor + Oxygen <=> Lycopene + Acceptor + 2 H2O (R04800, EC 1.3.5.6). Catalysed by zeta-carotene desaturase: crtQ.

[C5 isoprenoid biosynthesis, non-mevalonate pathway (module M00096, complete in this genome)]
1) D-Glyceraldehyde 3-phosphate + Pyruvate <=> 1-Deoxy-D-xylulose 5-phosphate. Pyruvate + D-Glyceraldehyde 3-phosphate <=> 1-Deoxy-D-xylulose 5-phosphate + CO2 (R05636, EC 2.2.1.7). Catalysed by 1-deoxy-D-xylulose-5-phosphate synthase: dxs (SYNPCCN_0514).
2) 1-Deoxy-D-xylulose 5-phosphate <=> 2-C-Methyl-D-erythritol 4-phosphate. 2-C-Methyl-D-erythritol 4-phosphate + NADP+ <=> 1-Deoxy-D-xylulose 5-phosphate + NADPH + H+ (R05688, EC 1.1.1.267). Catalysed by 1-deoxy-D-xylulose-5-phosphate reductoisomerase: sll0019 (SYNPCCN_2216).
3) 2-C-Methyl-D-erythritol 4-phosphate <=> 4-(Cytidine 5'-diphospho)-2-C-methyl-D-erythritol. 2-C-Methyl-D-erythritol 4-phosphate + CTP <=> 4-(Cytidine 5'-diphospho)-2-C-methyl-D-erythritol + Diphosphate (R05633, EC 2.7.7.60). Catalysed by 2-C-methyl-D-erythritol 4-phosphate cytidylyltransferase: slr0951 (SYNPCCN_1842).
4) 4-(Cytidine 5'-diphospho)-2-C-methyl-D-erythritol <=> 2-Phospho-4-(cytidine 5'-diphospho)-2-C-methyl-D-erythritol. 4-(Cytidine 5'-diphospho)-2-C-methyl-D-erythritol + ATP <=> 2-Phospho-4-(cytidine 5'-diphospho)-2-C-methyl-D-erythritol + ADP (R05634, EC 2.7.1.148). Catalysed by 4-diphosphocytidyl-2-C-methyl-D-erythritol kinase: ipk (SYNPCCN_0087).
5) 2-Phospho-4-(cytidine 5'-diphospho)-2-C-methyl-D-erythritol <=> 2-C-Methyl-D-erythritol 2,4-cyclodiphosphate. 2-Phospho-4-(cytidine 5'-diphospho)-2-C-methyl-D-erythritol <=> 2-C-Methyl-D-erythritol 2,4-cyclodiphosphate + CMP (R05637, EC 4.6.1.12). Catalysed by 2-C-methyl-D-erythritol 2,4-cyclodiphosphate synthase: ispF (SYNPCCN_0891).
6) 2-C-Methyl-D-erythritol 2,4-cyclodiphosphate <=> 1-Hydroxy-2-methyl-2-butenyl 4-diphosphate. 2-C-Methyl-D-erythritol 2,4-cyclodiphosphate + 2 Reduced ferredoxin <=> 1-Hydroxy-2-methyl-2-butenyl 4-diphosphate + H2O + 2 Oxidized ferredoxin (R08689, EC 1.17.7.1). Catalysed by (E)-4-hydroxy-3-methylbut-2-enyl-diphosphate synthase: ispG (SYNPCCN_1140). Alternatively: 1-Hydroxy-2-methyl-2-butenyl 4-diphosphate + H2O + Oxidized flavodoxin <=> 2-C-Methyl-D-erythritol 2,4-cyclodiphosphate + Reduced flavodoxin (R10859, EC 1.17.7.3). Catalysed by (E)-4-hydroxy-3-methylbut-2-enyl-diphosphate synthase: ispG.
7) 1-Hydroxy-2-methyl-2-butenyl 4-diphosphate <=> Isopentenyl diphosphate. 1-Hydroxy-2-methyl-2-butenyl 4-diphosphate + 2 Reduced ferredoxin + 2 H+ <=> Isopentenyl diphosphate + 2 Oxidized ferredoxin + H2O (R05884, EC 1.17.7.4). Catalysed by 4-hydroxy-3-methylbut-2-en-1-yl diphosphate reductase: slr0348 (SYNPCCN_2192).
8) Isopentenyl diphosphate <=> Dimethylallyl diphosphate (R01123, EC 5.3.3.2). Catalysed by isopentenyl-diphosphate Delta-isomerase: sll1556 (SYNPCCN_1805).

[Lysine biosynthesis, DAP aminotransferase pathway, aspartate => lysine (module M00527, complete in this genome)]
1) L-Aspartate <=> 4-Phospho-L-aspartate. ATP + L-Aspartate <=> ADP + 4-Phospho-L-aspartate (R00480, EC 2.7.2.4). Catalysed by aspartate kinase: lysC (SYNPCCN_2970).
2) 4-Phospho-L-aspartate <=> L-Aspartate 4-semialdehyde. L-Aspartate 4-semialdehyde + Orthophosphate + NADP+ <=> 4-Phospho-L-aspartate + NADPH + H+ (R02291, EC 1.2.1.11). Catalysed by aspartate-semialdehyde dehydrogenase: asd (SYNPCCN_2904).
3) L-Aspartate 4-semialdehyde <=> (2S,4S)-4-Hydroxy-2,3,4,5-tetrahydrodipicolinate. L-Aspartate 4-semialdehyde + Pyruvate <=> (2S,4S)-4-Hydroxy-2,3,4,5-tetrahydrodipicolinate + H2O (R10147, EC 4.3.3.7). Catalysed by 4-hydroxy-tetrahydrodipicolinate synthase: dapA (SYNPCCN_2905).
4) (2S,4S)-4-Hydroxy-2,3,4,5-tetrahydrodipicolinate <=> 2,3,4,5-Tetrahydrodipicolinate. 2,3,4,5-Tetrahydrodipicolinate + NAD+ + H2O <=> (2S,4S)-4-Hydroxy-2,3,4,5-tetrahydrodipicolinate + NADH + H+ (R04198, EC 1.17.1.8). Catalysed by 4-hydroxy-tetrahydrodipicolinate reductase: dapB (SYNPCCN_0066). Alternatively: 2,3,4,5-Tetrahydrodipicolinate + NADP+ + H2O <=> (2S,4S)-4-Hydroxy-2,3,4,5-tetrahydrodipicolinate + NADPH + H+ (R04199, EC 1.17.1.8). Catalysed by 4-hydroxy-tetrahydrodipicolinate reductase: dapB.
5) 2,3,4,5-Tetrahydrodipicolinate <=> LL-2,6-Diaminoheptanedioate. LL-2,6-Diaminoheptanedioate + 2-Oxoglutarate <=> 2,3,4,5-Tetrahydrodipicolinate + L-Glutamate + H2O (R07613, EC 2.6.1.83). Catalysed by LL-diaminopimelate aminotransferase: aspC (SYNPCCN_2238), sll0480 (SYNPCCN_2619).
6) LL-2,6-Diaminoheptanedioate <=> meso-2,6-Diaminoheptanedioate (R02735, EC 5.1.1.7). Catalysed by diaminopimelate epimerase: dapF (SYNPCCN_3077).
7) meso-2,6-Diaminoheptanedioate <=> L-Lysine. meso-2,6-Diaminoheptanedioate <=> L-Lysine + CO2 (R00451, EC 4.1.1.20). Catalysed by diaminopimelate decarboxylase: lysA (SYNPCCN_2866).

[Deoxyribonucleotide biosynthesis, ADP/GDP/CDP/UDP => dATP/dGTP/dCTP/dUTP (module M00053, complete in this genome)]
1) ADP <=> dADP. dADP + Thioredoxin disulfide + H2O <=> Thioredoxin + ADP (R02017, EC 1.17.4.1). Catalysed by ribonucleoside-diphosphate reductase alpha chain: nrdA (SYNPCCN_1758); ribonucleoside-diphosphate reductase beta chain: slr0591 (SYNPCCN_3144).
2) dADP <=> dATP. ATP + dADP <=> ADP + dATP (R01137, EC 2.7.4.6). Catalysed by nucleoside-diphosphate kinase: ndkR (SYNPCCN_2023).
3) New starting compound: GDP <=> dGDP. dGDP + Thioredoxin disulfide + H2O <=> GDP + Thioredoxin (R02019, EC 1.17.4.1). Catalysed by ribonucleoside-diphosphate reductase alpha chain: nrdA; ribonucleoside-diphosphate reductase beta chain: slr0591.
4) dGDP <=> dGTP. ATP + dGDP <=> ADP + dGTP (R01857, EC 2.7.4.6). Catalysed by nucleoside-diphosphate kinase: ndkR.
5) New starting compound: CDP <=> dCDP. dCDP + Thioredoxin disulfide + H2O <=> Thioredoxin + CDP (R02024, EC 1.17.4.1). Catalysed by ribonucleoside-diphosphate reductase alpha chain: nrdA; ribonucleoside-diphosphate reductase beta chain: slr0591.
6) dCDP <=> dCTP. ATP + dCDP <=> ADP + dCTP (R02326, EC 2.7.4.6). Catalysed by nucleoside-diphosphate kinase: ndkR.
7) New starting compound: UDP <=> dUDP. dUDP + Thioredoxin disulfide + H2O <=> Thioredoxin + UDP (R02018, EC 1.17.4.1). Catalysed by ribonucleoside-diphosphate reductase alpha chain: nrdA; ribonucleoside-diphosphate reductase beta chain: slr0591.
8) dUDP <=> dUTP. ATP + dUDP <=> ADP + dUTP (R02331, EC 2.7.4.6). Catalysed by nucleoside-diphosphate kinase: ndkR.

[PreQ1 biosynthesis, GTP => 7-Aminomethyl-7-deazaguanine (module M00988, complete in this genome)]
1) GTP <=> Formamidopyrimidine nucleoside triphosphate. GTP + H2O <=> Formamidopyrimidine nucleoside triphosphate (R00428, EC 3.5.4.16). Catalysed by GTP cyclohydrolase IA: folE (SYNPCCN_2441).
2) Formamidopyrimidine nucleoside triphosphate <=> 2,5-Diaminopyrimidine nucleoside triphosphate. Formamidopyrimidine nucleoside triphosphate + H2O <=> 2,5-Diaminopyrimidine nucleoside triphosphate + Formate (R05046, EC 3.5.4.16). Catalysed by GTP cyclohydrolase IA: folE.
3) 2,5-Diaminopyrimidine nucleoside triphosphate <=> 2,5-Diamino-6-(5'-triphosphoryl-3',4'-trihydroxy-2'-oxopentyl)-amino-4-oxopyrimidine (R05048, EC 3.5.4.16). Catalysed by GTP cyclohydrolase IA: folE.
4) 2,5-Diamino-6-(5'-triphosphoryl-3',4'-trihydroxy-2'-oxopentyl)-amino-4-oxopyrimidine <=> 7,8-Dihydroneopterin 3'-triphosphate. 7,8-Dihydroneopterin 3'-triphosphate + H2O <=> 2,5-Diamino-6-(5'-triphosphoryl-3',4'-trihydroxy-2'-oxopentyl)-amino-4-oxopyrimidine (R04639, EC 3.5.4.16). Catalysed by GTP cyclohydrolase IA: folE.
5) 7,8-Dihydroneopterin 3'-triphosphate <=> 6-Carboxy-5,6,7,8-tetrahydropterin. 7,8-Dihydroneopterin 3'-triphosphate + H2O <=> 6-Carboxy-5,6,7,8-tetrahydropterin + Acetaldehyde + Triphosphate (R09959, EC 4.1.2.50). Catalysed by 6-pyruvoyltetrahydropterin/6-carboxytetrahydropterin synthase: slr0078 (SYNPCCN_2586).
6) 6-Carboxy-5,6,7,8-tetrahydropterin <=> 7-Carboxy-7-carbaguanine. 6-Carboxy-5,6,7,8-tetrahydropterin <=> 7-Carboxy-7-carbaguanine + Ammonia (R10002, EC 4.3.99.3). Catalysed by 7-carboxy-7-deazaguanine synthase: sll2011 (SYNPCCN_1135).
7) 7-Carboxy-7-carbaguanine <=> 7-Cyano-7-carbaguanine. 2 ATP + Ammonia + 7-Carboxy-7-carbaguanine <=> 2 AMP + 2 Diphosphate + 7-Cyano-7-carbaguanine (R09978, EC 6.3.4.20). Catalysed by 7-cyano-7-deazaguanine synthase: exsB (SYNPCCN_2849).
8) 7-Cyano-7-carbaguanine <=> 7-Aminomethyl-7-carbaguanine. 7-Aminomethyl-7-carbaguanine + 2 NADP+ <=> 7-Cyano-7-carbaguanine + 2 NADPH + 2 H+ (R07605, EC 1.7.1.13). Catalysed by 7-cyano-7-deazaguanine reductase: slr0711 (SYNPCCN_2792).

[Citrate cycle, first carbon oxidation, oxaloacetate => 2-oxoglutarate (module M00010, complete in this genome)]
1) Oxaloacetate + Acetyl-CoA <=> Citrate. Citrate + CoA <=> Acetyl-CoA + H2O + Oxaloacetate (R00351, EC 2.3.3.1, 2.3.3.5). Catalysed by citrate synthase: gltA (SYNPCCN_2296).
2) Citrate <=> Isocitrate. Citrate <=> cis-Aconitate + H2O (R01325, EC 4.2.1.3). Catalysed by aconitate hydratase 2 / 2-methylisocitrate dehydratase: slr0665 (SYNPCCN_2983). Then: Isocitrate <=> cis-Aconitate + H2O (R01900, EC 4.2.1.3). Catalysed by aconitate hydratase 2 / 2-methylisocitrate dehydratase: slr0665. Alternatively: Citrate <=> Isocitrate (R01324, EC 4.2.1.3). Catalysed by aconitate hydratase 2 / 2-methylisocitrate dehydratase: slr0665.
3) Isocitrate <=> 2-Oxoglutarate. Isocitrate + NADP+ <=> Oxalosuccinate + NADPH + H+ (R01899, EC 1.1.1.42). Catalysed by isocitrate dehydrogenase: icd (SYNPCCN_0259). Then: Oxalosuccinate <=> 2-Oxoglutarate + CO2 (R00268, EC 1.1.1.42). Catalysed by isocitrate dehydrogenase: icd. Alternatively: Isocitrate + NADP+ <=> 2-Oxoglutarate + CO2 + NADPH + H+ (R00267, EC 1.1.1.42). Catalysed by isocitrate dehydrogenase: icd.

[UDP-MurNAc biosynthesis, Fru-6P => UDP-MurNAc (module M00995, complete in this genome)]
1) D-Fructose 6-phosphate <=> D-Glucosamine 6-phosphate. L-Glutamine + D-Fructose 6-phosphate <=> L-Glutamate + D-Glucosamine 6-phosphate (R00768, EC 2.6.1.16). Catalysed by glutamine---fructose-6-phosphate transaminase (isomerizing): glmS (SYNPCCN_0151).
2) D-Glucosamine 6-phosphate <=> alpha-D-Glucosamine 1-phosphate. alpha-D-Glucosamine 1-phosphate <=> D-Glucosamine 6-phosphate (R02060, EC 5.4.2.10). Catalysed by phosphoglucosamine mutase: glmM (SYNPCCN_1116).
3) alpha-D-Glucosamine 1-phosphate <=> N-Acetyl-alpha-D-glucosamine 1-phosphate. Acetyl-CoA + alpha-D-Glucosamine 1-phosphate <=> CoA + N-Acetyl-alpha-D-glucosamine 1-phosphate (R05332, EC 2.3.1.157). Catalysed by bifunctional UDP-N-acetylglucosamine pyrophosphorylase / glucosamine-1-phosphate N-acetyltransferase: glmU (SYNPCCN_2891).
4) N-Acetyl-alpha-D-glucosamine 1-phosphate <=> UDP-N-acetyl-alpha-D-glucosamine. UTP + N-Acetyl-alpha-D-glucosamine 1-phosphate <=> Diphosphate + UDP-N-acetyl-alpha-D-glucosamine (R00416, EC 2.7.7.23). Catalysed by bifunctional UDP-N-acetylglucosamine pyrophosphorylase / glucosamine-1-phosphate N-acetyltransferase: glmU.
5) UDP-N-acetyl-alpha-D-glucosamine <=> UDP-N-acetyl-3-(1-carboxyvinyl)-D-glucosamine. Phosphoenolpyruvate + UDP-N-acetyl-alpha-D-glucosamine <=> UDP-N-acetyl-3-(1-carboxyvinyl)-D-glucosamine + Orthophosphate (R00660, EC 2.5.1.7). Catalysed by UDP-N-acetylglucosamine 1-carboxyvinyltransferase: murZ (SYNPCCN_2232).
6) UDP-N-acetyl-3-(1-carboxyvinyl)-D-glucosamine <=> UDP-N-acetylmuramate. UDP-N-acetylmuramate + NAD+ <=> UDP-N-acetyl-3-(1-carboxyvinyl)-D-glucosamine + NADH + H+ (R03191, EC 1.3.1.98). Catalysed by UDP-N-acetylmuramate dehydrogenase: murB (SYNPCCN_2929). Alternatively: UDP-N-acetylmuramate + NADP+ <=> UDP-N-acetyl-3-(1-carboxyvinyl)-D-glucosamine + NADPH + H+ (R03192, EC 1.3.1.98). Catalysed by UDP-N-acetylmuramate dehydrogenase: murB.

[Tryptophan biosynthesis, chorismate => tryptophan (module M00023, complete in this genome)]
1) Chorismate <=> Anthranilate. Chorismate + Ammonia <=> Anthranilate + Pyruvate + H2O (R00985, EC 4.1.3.27). Catalysed by anthranilate synthase component I: trpE (SYNPCCN_0112); anthranilate synthase component II: trpG (SYNPCCN_2314). Alternatively: Chorismate + L-Glutamine <=> Anthranilate + Pyruvate + L-Glutamate (R00986, EC 4.1.3.27). Catalysed by anthranilate synthase component I: trpE; anthranilate synthase component II: trpG.
2) Anthranilate <=> N-(5-Phospho-D-ribosyl)anthranilate. N-(5-Phospho-D-ribosyl)anthranilate + Diphosphate <=> Anthranilate + 5-Phospho-alpha-D-ribose 1-diphosphate (R01073, EC 2.4.2.18). Catalysed by anthranilate phosphoribosyltransferase: trpD (SYNPCCN_1085).
3) N-(5-Phospho-D-ribosyl)anthranilate <=> 1-(2-Carboxyphenylamino)-1-deoxy-D-ribulose 5-phosphate (R03509, EC 5.3.1.24). Catalysed by phosphoribosylanthranilate isomerase: trpF (SYNPCCN_1963).
4) 1-(2-Carboxyphenylamino)-1-deoxy-D-ribulose 5-phosphate <=> Indoleglycerol phosphate. 1-(2-Carboxyphenylamino)-1-deoxy-D-ribulose 5-phosphate <=> Indoleglycerol phosphate + CO2 + H2O (R03508, EC 4.1.1.48). Catalysed by indole-3-glycerol phosphate synthase: trpC (SYNPCCN_2898).
5) Indoleglycerol phosphate <=> L-Tryptophan. L-Serine + Indoleglycerol phosphate <=> L-Tryptophan + D-Glyceraldehyde 3-phosphate + H2O (R02722, EC 4.2.1.20). Catalysed by tryptophan synthase alpha chain: trpA (SYNPCCN_0296); tryptophan synthase beta chain: trpB (SYNPCCN_2872).

[Threonine biosynthesis, aspartate => homoserine => threonine (module M00018, complete in this genome)]
1) L-Aspartate <=> 4-Phospho-L-aspartate. Reaction R00480 (lysC), as in step 1 of module M00527.
2) 4-Phospho-L-aspartate <=> L-Aspartate 4-semialdehyde. Reaction R02291 (asd), as in step 2 of module M00527.
3) L-Aspartate 4-semialdehyde <=> L-Homoserine. L-Homoserine + NAD+ <=> L-Aspartate 4-semialdehyde + NADH + H+ (R01773, EC 1.1.1.3). Catalysed by homoserine dehydrogenase: thrA (SYNPCCN_2360). Alternatively: L-Homoserine + NADP+ <=> L-Aspartate 4-semialdehyde + NADPH + H+ (R01775, EC 1.1.1.3). Catalysed by homoserine dehydrogenase: thrA.
4) L-Homoserine <=> O-Phospho-L-homoserine. ATP + L-Homoserine <=> ADP + O-Phospho-L-homoserine (R01771, EC 2.7.1.39). Catalysed by homoserine kinase: thrB (SYNPCCN_1114).
5) O-Phospho-L-homoserine <=> L-Threonine. O-Phospho-L-homoserine + H2O <=> L-Threonine + Orthophosphate (R01466, EC 4.2.3.1). Catalysed by threonine synthase: thrC (SYNPCCN_1181), thrC (SYNPCCN_1706).

[Ornithine-ammonia cycle (module M00978, complete in this genome)]
1) Ammonia <=> L-Glutamine. ATP + L-Glutamate + Ammonia <=> ADP + Orthophosphate + L-Glutamine (R00253, EC 6.3.1.2). Catalysed by glutamine synthetase: glnA (SYNPCCN_0479), glnN (SYNPCCN_1937).
2) L-Glutamine <=> Carbamoyl phosphate. 2 ATP + L-Glutamine + HCO3- + H2O <=> 2 ADP + Orthophosphate + L-Glutamate + Carbamoyl phosphate (R00575, EC 6.3.5.5). Catalysed by carbamoyl-phosphate synthase large subunit: slr1616 (SYNPCCN_0334), carB (SYNPCCN_2438); carbamoyl-phosphate synthase small subunit: carA (SYNPCCN_2989).
3) Carbamoyl phosphate <=> L-Citrulline. Carbamoyl phosphate + L-Ornithine <=> Orthophosphate + L-Citrulline (R01398, EC 2.1.3.3). Catalysed by ornithine carbamoyltransferase: argF (SYNPCCN_2882).
4) L-Citrulline <=> N-(L-Arginino)succinate. ATP + L-Citrulline + L-Aspartate <=> AMP + Diphosphate + N-(L-Arginino)succinate (R01954, EC 6.3.4.5). Catalysed by argininosuccinate synthase: argG (SYNPCCN_3133).
5) N-(L-Arginino)succinate <=> L-Arginine. N-(L-Arginino)succinate <=> Fumarate + L-Arginine (R01086, EC 4.3.2.1). Catalysed by argininosuccinate lyase: argH (SYNPCCN_0708).
6) L-Arginine <=> CO2 + Ammonia. L-Arginine + 2 H2O <=> L-Ornithine + CO2 + 2 Ammonia (R13308, EC 3.5.3.27). Catalysed by arginine dihydrolase / ornithine cyclodeaminase: sll1336 (SYNPCCN_2935).

[Ornithine biosynthesis, glutamate => ornithine (module M00028, complete in this genome)]
1) L-Glutamate <=> N-Acetyl-L-glutamate. Acetyl-CoA + L-Glutamate <=> CoA + N-Acetyl-L-glutamate (R00259, EC 2.3.1.1). Catalysed by glutamate N-acetyltransferase / amino-acid N-acetyltransferase: argJ (SYNPCCN_1632).
2) N-Acetyl-L-glutamate <=> N-Acetyl-L-glutamate 5-phosphate. ATP + N-Acetyl-L-glutamate <=> ADP + N-Acetyl-L-glutamate 5-phosphate (R02649, EC 2.7.2.8). Catalysed by acetylglutamate kinase: argB (SYNPCCN_0781).
3) N-Acetyl-L-glutamate 5-phosphate <=> N-Acetyl-L-glutamate 5-semialdehyde. N-Acetyl-L-glutamate 5-semialdehyde + Orthophosphate + NADP+ <=> N-Acetyl-L-glutamate 5-phosphate + NADPH + H+ (R03443, EC 1.2.1.38). Catalysed by N-acetyl-gamma-glutamyl-phosphate reductase: argC (SYNPCCN_2593).
4) N-Acetyl-L-glutamate 5-semialdehyde <=> N-Acetylornithine. N-Acetylornithine + 2-Oxoglutarate <=> N-Acetyl-L-glutamate 5-semialdehyde + L-Glutamate (R02283, EC 2.6.1.11). Catalysed by acetylornithine/N-succinyldiaminopimelate aminotransferase: argD (SYNPCCN_0584).
5) N-Acetylornithine <=> L-Ornithine. N-Acetylornithine + L-Glutamate <=> L-Ornithine + N-Acetyl-L-glutamate (R02282, EC 2.3.1.35). Catalysed by glutamate N-acetyltransferase / amino-acid N-acetyltransferase: argJ.

[Guanine ribonucleotide biosynthesis, IMP => GDP,GTP (module M00050, complete in this genome)]
1) IMP <=> Xanthosine 5'-phosphate. IMP + NAD+ + H2O <=> Xanthosine 5'-phosphate + NADH + H+ (R01130, EC 1.1.1.205). Catalysed by IMP dehydrogenase: guaB (SYNPCCN_1335).
2) Xanthosine 5'-phosphate <=> GMP. ATP + Xanthosine 5'-phosphate + Ammonia <=> AMP + Diphosphate + GMP (R01230, EC 6.3.5.2). Catalysed by GMP synthase (glutamine-hydrolysing): guaA (SYNPCCN_2243). Alternatively: ATP + Xanthosine 5'-phosphate + L-Glutamine + H2O <=> AMP + Diphosphate + GMP + L-Glutamate (R01231, EC 6.3.5.2). Catalysed by GMP synthase (glutamine-hydrolysing): guaA.
3) GMP <=> GDP. ATP + GMP <=> ADP + GDP (R00332, EC 2.7.4.8). Catalysed by guanylate kinase: gmk (SYNPCCN_0072).
4) GDP <=> GTP. ATP + GDP <=> ADP + GTP (R00330, EC 2.7.4.6). Catalysed by nucleoside-diphosphate kinase: ndkR.

[Pyrimidine ribonucleotide biosynthesis, UMP => UDP/UTP,CDP/CTP (module M00052, complete in this genome)]
1) UMP <=> UDP. ATP + UMP <=> ADP + UDP (R00158, EC 2.7.4.22). Catalysed by uridylate kinase: pyrH (SYNPCCN_1985).
2) UDP <=> UTP. ATP + UDP <=> ADP + UTP (R00156, EC 2.7.4.6). Catalysed by nucleoside-diphosphate kinase: ndkR.
3) UTP <=> CTP. ATP + UTP + Ammonia <=> ADP + Orthophosphate + CTP (R00571, EC 6.3.4.2). Catalysed by CTP synthase: pyrG (SYNPCCN_1723). Alternatively: ATP + UTP + L-Glutamine + H2O <=> ADP + Orthophosphate + CTP + L-Glutamate (R00573, EC 6.3.4.2). Catalysed by CTP synthase: pyrG.
4) CTP <=> CDP. ATP + CDP <=> ADP + CTP (R00570, EC 2.7.4.6). Catalysed by nucleoside-diphosphate kinase: ndkR.

[NAD biosynthesis, aspartate => quinolinate => NAD (module M00115, complete in this genome)]
1) L-Aspartate <=> Iminoaspartate. L-Aspartate + Oxygen <=> Iminoaspartate + Hydrogen peroxide (R00481, EC 1.4.3.16). Catalysed by L-aspartate oxidase: nadB (SYNPCCN_2963).
2) Iminoaspartate <=> Quinolinate. Quinolinate + 2 H2O + Orthophosphate <=> Iminoaspartate + Glycerone phosphate (R04292, EC 2.5.1.72). Catalysed by quinolinate synthase: nadA (SYNPCCN_2979).
3) Quinolinate <=> Nicotinate D-ribonucleotide. Nicotinate D-ribonucleotide + Diphosphate + CO2 <=> Quinolinate + 5-Phospho-alpha-D-ribose 1-diphosphate (R03348, EC 2.4.2.19). Catalysed by nicotinate-nucleotide pyrophosphorylase (carboxylating): nadC (SYNPCCN_1820).
4) Nicotinate D-ribonucleotide <=> Deamino-NAD+. ATP + Nicotinate D-ribonucleotide <=> Diphosphate + Deamino-NAD+ (R03005, EC 2.7.7.1, 2.7.7.18). Catalysed by nicotinate-nucleotide adenylyltransferase: nadD (SYNPCCN_0697); bifunctional NMN adenylyltransferase/nudix hydrolase: slr0787 (SYNPCCN_2728).
5) Deamino-NAD+ <=> NAD+. ATP + Deamino-NAD+ + L-Glutamine + H2O <=> AMP + Diphosphate + NAD+ + L-Glutamate (R00257, EC 6.3.5.1). Catalysed by NAD+ synthase (glutamine-hydrolysing): nadE (SYNPCCN_1810).

[Coenzyme A biosynthesis, pantothenate => CoA (module M00120, complete in this genome)]
1) Pantothenate <=> D-4'-Phosphopantothenate. ATP + Pantothenate <=> ADP + D-4'-Phosphopantothenate (R03018, EC 2.7.1.33). Catalysed by type III pantothenate kinase: slr0812 (SYNPCCN_1544).
2) D-4'-Phosphopantothenate <=> (R)-4'-Phosphopantothenoyl-L-cysteine. CTP + D-4'-Phosphopantothenate + L-Cysteine <=> CMP + Diphosphate + (R)-4'-Phosphopantothenoyl-L-cysteine (R04231, EC 6.3.2.5). Catalysed by phosphopantothenoylcysteine decarboxylase / phosphopantothenate---cysteine ligase: dfp (SYNPCCN_1367).
3) (R)-4'-Phosphopantothenoyl-L-cysteine <=> Pantetheine 4'-phosphate. (R)-4'-Phosphopantothenoyl-L-cysteine <=> Pantetheine 4'-phosphate + CO2 (R03269, EC 4.1.1.36). Catalysed by phosphopantothenoylcysteine decarboxylase / phosphopantothenate---cysteine ligase: dfp.
4) Pantetheine 4'-phosphate <=> Dephospho-CoA. ATP + Pantetheine 4'-phosphate <=> Diphosphate + Dephospho-CoA (R03035, EC 2.7.7.3). Catalysed by pantetheine-phosphate adenylyltransferase: coaD (SYNPCCN_2573).
5) Dephospho-CoA <=> CoA. ATP + Dephospho-CoA <=> ADP + CoA (R00130, EC 2.7.1.24). Catalysed by dephospho-CoA kinase: slr0553 (SYNPCCN_2908).

[Biotin biosynthesis, BioU pathway, pimeloyl-ACP/CoA => biotin (module M00950, complete in this genome)]
1) Pimeloyl-[acyl-carrier protein] <=> 8-Amino-7-oxononanoate. Pimeloyl-[acyl-carrier protein] + L-Alanine <=> 8-Amino-7-oxononanoate + Acyl-carrier protein + CO2 (R10124, EC 2.3.1.47). Catalysed by 8-amino-7-oxononanoate synthase: bioF (SYNPCCN_2500).
2) New starting compound: Pimeloyl-CoA <=> 8-Amino-7-oxononanoate. Pimeloyl-CoA + L-Alanine <=> 8-Amino-7-oxononanoate + CoA + CO2 (R03210, EC 2.3.1.47). Catalysed by 8-amino-7-oxononanoate synthase: bioF.
3) 8-Amino-7-oxononanoate <=> 8-Amino-7-(carboxyamino)nonanoate. 8-Amino-7-oxononanoate + Protein lysine + CO2 <=> 8-Amino-7-(carboxyamino)nonanoate + [Protein]-(S)-2-amino-6-oxohexanoate (R12935, EC 2.6.1.121). Catalysed by 8-amino-7-oxononanoate carboxylating dehydrogenase: slr0355 (SYNPCCN_2203).
4) 8-Amino-7-(carboxyamino)nonanoate <=> Dethiobiotin. 8-Amino-7-(carboxyamino)nonanoate + ATP <=> Dethiobiotin + ADP + Orthophosphate (R12934, EC 6.3.3.3). Catalysed by dethiobiotin synthetase: bioD (SYNPCCN_2641).
5) Dethiobiotin <=> Biotin. Dethiobiotin + Sulfur donor + 2 S-Adenosyl-L-methionine + 2 e- + 2 H+ <=> Biotin + 2 L-Methionine + 2 5'-Deoxyadenosine (R01078, EC 2.8.1.6). Catalysed by biotin synthase: bioB (SYNPCCN_1003).

[GDP-D-Rha4N biosynthesis, Fru-6P => GDP-D-Rha4N (module M01006, complete in this genome)]
1) D-Fructose 6-phosphate <=> D-Mannose 6-phosphate. D-Mannose 6-phosphate <=> D-Fructose 6-phosphate (R00772, EC 5.3.1.8). Catalysed by mannose-6-phosphate isomerase: manA (SYNPCCN_0833), rfbM (SYNPCCN_2358).
2) D-Mannose 6-phosphate <=> D-Mannose 1-phosphate (R01818, EC 5.4.2.8). Catalysed by mannose-1-phosphate guanylyltransferase / phosphomannomutase: sll1496 (SYNPCCN_2991).
3) D-Mannose 1-phosphate <=> GDP-mannose. GTP + D-Mannose 1-phosphate <=> Diphosphate + GDP-mannose (R00885, EC 2.7.7.13). Catalysed by mannose-1-phosphate guanylyltransferase: sll1558 (SYNPCCN_1803); mannose-1-phosphate guanylyltransferase: rfbM (SYNPCCN_1685); mannose-1-phosphate guanylyltransferase / phosphomannomutase: sll1496.
4) GDP-mannose <=> GDP-4-dehydro-6-deoxy-D-mannose. GDP-mannose <=> GDP-4-dehydro-6-deoxy-D-mannose + H2O (R00888, EC 4.2.1.47). Catalysed by GDPmannose 4,6-dehydratase: rfbD (SYNPCCN_0007), yefA (SYNPCCN_0348).
5) GDP-4-dehydro-6-deoxy-D-mannose <=> GDP-4-amino-4,6-dideoxy-alpha-D-mannose. GDP-4-amino-4,6-dideoxy-alpha-D-mannose + 2-Oxoglutarate <=> GDP-4-dehydro-6-deoxy-D-mannose + L-Glutamate (R10460, EC 2.6.1.102). Catalysed by perosamine synthetase: rfbE (SYNPCCN_0333), spsC (SYNPCCN_1474).

[Adenine ribonucleotide biosynthesis, IMP => ADP,ATP (module M00049, complete in this genome)]
1) IMP <=> N6-(1,2-Dicarboxyethyl)-AMP. GTP + IMP + L-Aspartate <=> GDP + Orthophosphate + N6-(1,2-Dicarboxyethyl)-AMP (R01135, EC 6.3.4.4). Catalysed by adenylosuccinate synthase: purA (SYNPCCN_0743).
2) N6-(1,2-Dicarboxyethyl)-AMP <=> AMP. N6-(1,2-Dicarboxyethyl)-AMP <=> Fumarate + AMP (R01083, EC 4.3.2.2). Catalysed by adenylosuccinate lyase: purB.
3) AMP <=> ADP. ATP + AMP <=> 2 ADP (R00127, EC 2.7.4.3). Catalysed by adenylate kinase: adk (SYNPCCN_0065), adk (SYNPCCN_0755).
4) ADP <=> ATP. ATP + NDP <=> ADP + Nucleoside triphosphate (R00331, EC 2.7.4.6). Catalysed by nucleoside-diphosphate kinase: ndkR.

[Assimilatory sulfate reduction, sulfate => H2S (module M00176, complete in this genome)]
1) Sulfate <=> Adenylyl sulfate. ATP + Sulfate <=> Diphosphate + Adenylyl sulfate (R00529, EC 2.7.7.4). Catalysed by sulfate adenylyltransferase: met3 (SYNPCCN_1759).
2) Adenylyl sulfate <=> 3'-Phosphoadenylyl sulfate. ATP + Adenylyl sulfate <=> ADP + 3'-Phosphoadenylyl sulfate (R00509, EC 2.7.1.25). Catalysed by adenylylsulfate kinase: cysC (SYNPCCN_0381).
3) 3'-Phosphoadenylyl sulfate <=> Sulfite. Thioredoxin + 3'-Phosphoadenylyl sulfate <=> Thioredoxin disulfide + Sulfite + Adenosine 3',5'-bisphosphate (R02021, EC 1.8.4.8). Catalysed by phosphoadenosine phosphosulfate reductase: cysH (SYNPCCN_0233).
4) Sulfite <=> Hydrogen sulfide. Hydrogen sulfide + 6 Oxidized ferredoxin + 3 H2O <=> Sulfite + 6 Reduced ferredoxin + 6 H+ (R00859, EC 1.8.7.1). Catalysed by sulfite reductase (ferredoxin): sir (SYNPCCN_0293).

[Glycine cleavage system (module M00621, complete in this genome)]
1) Glycine + Lipoylprotein <=> [Protein]-S8-aminomethyldihydrolipoyllysine + CO2 (R03425, EC 1.4.4.2). Catalysed by glycine cleavage system P protein (glycine dehydrogenase): gcvP (SYNPCCN_1943).
2) [Protein]-S8-aminomethyldihydrolipoyllysine + Tetrahydrofolate <=> Dihydrolipoylprotein + 5,10-Methylenetetrahydrofolate + Ammonia (R04125, EC 2.1.2.10). Catalysed by glycine cleavage system T protein (aminomethyltransferase): gcvT (SYNPCCN_2093).
3) Dihydrolipoylprotein <=> Lipoylprotein. Dihydrolipoylprotein + NAD+ <=> Lipoylprotein + NADH + H+ (R03815, EC 1.8.1.4). Catalysed by dihydrolipoyl dehydrogenase: phdD (SYNPCCN_0179).
4) From the substrate of step 2: Glycine + Tetrahydrofolate <=> Ammonia + 5,10-Methylenetetrahydrofolate. Glycine + Tetrahydrofolate + NAD+ <=> 5,10-Methylenetetrahydrofolate + Ammonia + CO2 + NADH + H+ (R01221, EC 1.4.1.27). Catalysed by glycine cleavage system P protein (glycine dehydrogenase): gcvP; dihydrolipoyl dehydrogenase: phdD; glycine cleavage system T protein (aminomethyltransferase): gcvT; glycine cleavage system H protein: gcvH (SYNPCCN_1025).

[Leucine biosynthesis, 2-oxoisovalerate => 2-oxoisocaproate (module M00432, complete in this genome)]
1) 3-Methyl-2-oxobutanoic acid + Acetyl-CoA <=> alpha-Isopropylmalate. alpha-Isopropylmalate + CoA <=> Acetyl-CoA + 3-Methyl-2-oxobutanoic acid + H2O (R01213, EC 2.3.3.13). Catalysed by 2-isopropylmalate synthase: leuA (SYNPCCN_1787), leuA (SYNPCCN_2114).
2) alpha-Isopropylmalate => (2R,3S)-3-Isopropylmalate. alpha-Isopropylmalate <=> 2-Isopropylmaleate + H2O (R03968, EC 4.2.1.33). Catalysed by 3-isopropylmalate/(R)-2-methylmalate dehydratase large subunit: leuC (SYNPCCN_3030); 3-isopropylmalate/(R)-2-methylmalate dehydratase small subunit: leuD (SYNPCCN_1722). Then: (2R,3S)-3-Isopropylmalate <=> 2-Isopropylmaleate + H2O (R04001, EC 4.2.1.33). Catalysed by 3-isopropylmalate/(R)-2-methylmalate dehydratase large subunit: leuC; 3-isopropylmalate/(R)-2-methylmalate dehydratase small subunit: leuD.
3) (2R,3S)-3-Isopropylmalate <=> 4-Methyl-2-oxopentanoate. (2R,3S)-3-Isopropylmalate + NAD+ <=> (2S)-2-Isopropyl-3-oxosuccinate + NADH + H+ (R04426, EC 1.1.1.85). Catalysed by 3-isopropylmalate dehydrogenase: leuB (SYNPCCN_1451). Then: 4-Methyl-2-oxopentanoate + CO2 <=> (2S)-2-Isopropyl-3-oxosuccinate (R01652). Non-enzymatic.

[Fatty acid biosynthesis, initiation (module M00082, complete in this genome)]
1) Acetyl-CoA <=> Malonyl-CoA. ATP + Acetyl-CoA + HCO3- <=> ADP + Orthophosphate + Malonyl-CoA (R00742, EC 6.4.1.2). Catalysed by acetyl-CoA carboxylase, biotin carboxylase subunit: accC (SYNPCCN_2333); acetyl-CoA carboxylase carboxyl transferase subunit alpha: accA (SYNPCCN_3046); acetyl-CoA carboxylase carboxyl transferase subunit beta: accD (SYNPCCN_2126); acetyl-CoA carboxylase biotin carboxyl carrier protein: accB (SYNPCCN_2286).
